Transport reactions in Homo sapiens (part 11 of 15)
Subsystem of ecModel (SysBioChalmers/EnzymeConstrained_humanModels), a genome-scale metabolic model of Homo sapiens. It holds 3184 reactions and 344 genes.

reaction | equation | compartment | EC | gene rule | PMID
HMR_0158_REVNo3: (reversible) (No3) | 1.8519e-05 prot_Q92604 [extracellular] + pmet_HMR_0158_REV [cytosol] -> butyryl-CoA [mitochondria] + L-carnitine [cytosol] | several | - | LPGAT1 | -
HMR_0158_REVNo4: (reversible) (No4) | 1.8519e-05 prot_Q96N66 [extracellular] + pmet_HMR_0158_REV [cytosol] -> butyryl-CoA [mitochondria] + L-carnitine [cytosol] | several | - | MBOAT7 | -
HMR_0158_REVNo5: (reversible) (No5) | 1.8519e-05 prot_Q5FWF5 [extracellular] + pmet_HMR_0158_REV [cytosol] -> butyryl-CoA [mitochondria] + L-carnitine [cytosol] | several | - | ESCO1 | -
HMR_0158_REVNo6: (reversible) (No6) | 7.0146e-07 prot_P00533 [extracellular] + pmet_HMR_0158_REV [cytosol] -> butyryl-CoA [mitochondria] + L-carnitine [cytosol] | several | - | EGFR | -
HMR_0158_REVNo7: (reversible) (No7) | 5.0413e-07 prot_Q9NWU1 [extracellular] + pmet_HMR_0158_REV [cytosol] -> butyryl-CoA [mitochondria] + L-carnitine [cytosol] | several | - | OXSM | -
HMR_0158_REVNo8: (reversible) (No8) | 1.8519e-05 prot_Q9NRZ7 [extracellular] + pmet_HMR_0158_REV [cytosol] -> butyryl-CoA [mitochondria] + L-carnitine [cytosol] | several | - | AGPAT3 | -
HMR_0158_REVNo9: (reversible) (No9) | 5.0413e-07 prot_O00400 [extracellular] + pmet_HMR_0158_REV [cytosol] -> butyryl-CoA [mitochondria] + L-carnitine [cytosol] | several | - | SLC33A1 | -
HMR_0158_REVNo10: (reversible) (No10) | 1.8519e-05 prot_Q9H5J4 [extracellular] + pmet_HMR_0158_REV [cytosol] -> butyryl-CoA [mitochondria] + L-carnitine [cytosol] | several | - | ELOVL6 | -
HMR_0158_REVNo11: (reversible) (No11) | 1.8519e-05 prot_Q56NI9 [extracellular] + pmet_HMR_0158_REV [cytosol] -> butyryl-CoA [mitochondria] + L-carnitine [cytosol] | several | - | ESCO2 | -
HMR_0158_REVNo12: (reversible) (No12) | 0.00038389 prot_Q643R3 [extracellular] + pmet_HMR_0158_REV [cytosol] -> butyryl-CoA [mitochondria] + L-carnitine [cytosol] | several | - | LPCAT4 | -
HMR_0158_REVNo13: (reversible) (No13) | 2.0966e-06 prot_O43820 [extracellular] + pmet_HMR_0158_REV [cytosol] -> butyryl-CoA [mitochondria] + L-carnitine [cytosol] | several | - | HYAL3 | -
C4xNo1: Esterification of Butyrylcoa to Butyrylcarnitine for Transport (No1) | butyryl-CoA [peroxisome] + L-carnitine [peroxisome] + 0.00075689 prot_Q9UKG9 [extracellular] -> CoA [peroxisome] + O-butanoylcarnitine [peroxisome] | several | - | CROT | -
C4tcx: Transport of Bytyrylcarnitine from Peroxisomes | O-butanoylcarnitine [peroxisome] -> O-butanoylcarnitine [cytosol] | several | - | SLC25A20 | -
C4tmc: Transport of Bytyrylcarnitine into Mitochondrial Matrix | O-butanoylcarnitine [cytosol] -> O-butanoylcarnitine [mitochondria] | several | - | SLC25A20 | -
C4tmc_REV: Transport of Bytyrylcarnitine into Mitochondrial Matrix (reversible) | O-butanoylcarnitine [mitochondria] -> O-butanoylcarnitine [cytosol] | several | - | SLC25A20 | -
C4tcx_REV: Transport of Bytyrylcarnitine from Peroxisomes (reversible) | O-butanoylcarnitine [cytosol] -> O-butanoylcarnitine [peroxisome] | several | - | SLC25A20 | -
C4x_REVNo1: Esterification of Butyrylcoa to Butyrylcarnitine for Transport (reversible) (No1) | CoA [peroxisome] + O-butanoylcarnitine [peroxisome] + 0.00075689 prot_Q9UKG9 [extracellular] -> butyryl-CoA [peroxisome] + L-carnitine [peroxisome] | several | - | CROT | -
C6COAtNo1: Esterification of Of Hexanoylcoa for Transport into Cytosol (No1) | hexanoyl-CoA [peroxisome] + L-carnitine [peroxisome] + 0.00075689 prot_Q9UKG9 [extracellular] -> CoA [peroxisome] + Hexanoyl Carnitine [peroxisome] | several | - | CROT | -
C6CRNtcx: Transport of Hexanoylcarnitine into Cytosol | Hexanoyl Carnitine [peroxisome] -> Hexanoyl Carnitine [cytosol] | several | - | SLC25A20 | -
C6CRNtcx_REV: Transport of Hexanoylcarnitine into Cytosol (reversible) | Hexanoyl Carnitine [cytosol] -> Hexanoyl Carnitine [peroxisome] | several | - | SLC25A20 | -
C6COAt_REVNo1: Esterification of Of Hexanoylcoa for Transport into Cytosol (reversible) (No1) | CoA [peroxisome] + Hexanoyl Carnitine [peroxisome] + 0.00075689 prot_Q9UKG9 [extracellular] -> hexanoyl-CoA [peroxisome] + L-carnitine [peroxisome] | several | - | CROT | -
HMR_8676_REV: (reversible) | L-carnitine [extracellular] -> L-carnitine [cytosol] | several | - | SLC22A5 | -
HMR_8846 | dehydroascorbic acid [cytosol] -> dehydroascorbic acid [extracellular] | several | - | SLC2A1 | -
HMR_8846_REV: (reversible) | dehydroascorbic acid [extracellular] -> dehydroascorbic acid [cytosol] | several | - | SLC2A1 | -
HMR_8850 | ATP [cytosol] + H2O [cytosol] + testosterone glucuronide [cytosol] -> ADP [cytosol] + Pi [cytosol] + testosterone glucuronide [extracellular] | several | - | ABCC1 | -
HMR_8865 | 16-hydroxyhexadecanoic acid [cytosol] -> 16-hydroxyhexadecanoic acid [extracellular] | several | - | - | -
HMR_8865_REV: (reversible) | 16-hydroxyhexadecanoic acid [extracellular] -> 16-hydroxyhexadecanoic acid [cytosol] | several | - | - | -
HMR_8901 | GQ1b [cytosol] -> GQ1b [extracellular] | several | - | - | -
HMR_8901_REV: (reversible) | GQ1b [extracellular] -> GQ1b [cytosol] | several | - | - | -
HMR_8931 | progesterone [cytosol] -> progesterone [extracellular] | several | - | - | -
HMR_8931_REV: (reversible) | progesterone [extracellular] -> progesterone [cytosol] | several | - | - | -
HMR_9173 | XTP [cytosol] -> XTP [extracellular] | several | - | - | -
HMR_9173_REV: (reversible) | XTP [extracellular] -> XTP [cytosol] | several | - | - | -
HMR_9178: HMR 9178 | etiocholanolone [cytosol] -> etiocholanolone [extracellular] | several | - | - | -
HMR_9178_REV: (reversible) | etiocholanolone [extracellular] -> etiocholanolone [cytosol] | several | - | - | -
HMR_9177: HMR 9177 | etiocholanolone [cytosol] -> etiocholanolone [endoplasmic reticulum] | several | - | - | -
HMR_9177_REV: (reversible) | etiocholanolone [endoplasmic reticulum] -> etiocholanolone [cytosol] | several | - | - | -
HMR_9183 | ADP-glucose [cytosol] -> ADP-glucose [extracellular] | several | - | - | -
HMR_9183_REV: (reversible) | ADP-glucose [extracellular] -> ADP-glucose [cytosol] | several | - | - | -
HMR_9184: HMR 9184 | ADP-mannose [cytosol] -> ADP-mannose [extracellular] | several | - | - | -
HMR_9184_REV: (reversible) | ADP-mannose [extracellular] -> ADP-mannose [cytosol] | several | - | - | -
HMR_9188: HMR 9188 | hyodeoxycholate [cytosol] -> hyodeoxycholate [extracellular] | several | - | - | -
HMR_9188_REV: (reversible) | hyodeoxycholate [extracellular] -> hyodeoxycholate [cytosol] | several | - | - | -
HMR_9731 | glycophosphatidylinositol-(GPI)-anchored-protein-precursor [cytosol] -> glycophosphatidylinositol-(GPI)-anchored-protein-precursor [extracellular] | several | - | - | -
HMR_9731_REV: (reversible) | glycophosphatidylinositol-(GPI)-anchored-protein-precursor [extracellular] -> glycophosphatidylinositol-(GPI)-anchored-protein-precursor [cytosol] | several | - | - | -
HMR_9732_REV: (reversible) | glycophosphatidylinositol-(GPI)-anchored-protein-precursor [cytosol] -> glycophosphatidylinositol-(GPI)-anchored-protein-precursor [endoplasmic reticulum] | several | - | - | -
HMR_9732 | glycophosphatidylinositol-(GPI)-anchored-protein-precursor [endoplasmic reticulum] -> glycophosphatidylinositol-(GPI)-anchored-protein-precursor [cytosol] | several | - | - | -
HMR_4312 | D-glucitol [cytosol] -> D-glucitol [extracellular] | several | - | ARCN1 or COPE or COPA or COPB1 or COPG2 or COPG1 or COPB2 | -
HMR_4312_REV: (reversible) | D-glucitol [extracellular] -> D-glucitol [cytosol] | several | - | ARCN1 or COPE or COPA or COPB1 or COPG2 or COPG1 or COPB2 | -
HMR_0169 | hexanoyl-CoA [cytosol] -> hexanoyl-CoA [mitochondria] | several | - | DBI | -
HMR_0169_REV: (reversible) | hexanoyl-CoA [mitochondria] -> hexanoyl-CoA [cytosol] | several | - | DBI | -
HMR_0962: HMR 0962 | 5(S)-HPETE [cytosol] -> 5(S)-HPETE [mitochondria] | several | - | - | -
HMR_0962_REV: (reversible) | 5(S)-HPETE [mitochondria] -> 5(S)-HPETE [cytosol] | several | - | - | -
HMR_1145 | 5-oxo-6-trans-LTB4 [cytosol] -> 5-oxo-6-trans-LTB4 [mitochondria] | several | - | - | -
HMR_1145_REV: (reversible) | 5-oxo-6-trans-LTB4 [mitochondria] -> 5-oxo-6-trans-LTB4 [cytosol] | several | - | - | -
HMR_1144 | 5-oxo-6-trans-LTB4 [cytosol] -> 5-oxo-6-trans-LTB4 [peroxisome] | several | - | - | -
HMR_1144_REV: (reversible) | 5-oxo-6-trans-LTB4 [peroxisome] -> 5-oxo-6-trans-LTB4 [cytosol] | several | - | - | -
HMR_1243: HMR 1243 | 20-COOH-10,11-dihydro-LTB4 [cytosol] -> 20-COOH-10,11-dihydro-LTB4 [mitochondria] | several | - | - | -
HMR_1243_REV: (reversible) | 20-COOH-10,11-dihydro-LTB4 [mitochondria] -> 20-COOH-10,11-dihydro-LTB4 [cytosol] | several | - | - | -
HMR_1242: HMR 1242 | 20-COOH-10,11-dihydro-LTB4 [cytosol] -> 20-COOH-10,11-dihydro-LTB4 [peroxisome] | several | - | - | -
HMR_1242_REV: (reversible) | 20-COOH-10,11-dihydro-LTB4 [peroxisome] -> 20-COOH-10,11-dihydro-LTB4 [cytosol] | several | - | - | -
HMR_3762 | 2-methyl-3-oxopropanoate [cytosol] -> 2-methyl-3-oxopropanoate [mitochondria] | several | - | - | -
HMR_3762_REV: (reversible) | 2-methyl-3-oxopropanoate [mitochondria] -> 2-methyl-3-oxopropanoate [cytosol] | several | - | - | -
HMR_3818 | L-glutamate 5-semialdehyde [cytosol] -> L-glutamate 5-semialdehyde [mitochondria] | several | - | - | -
HMR_3818_REV: (reversible) | L-glutamate 5-semialdehyde [mitochondria] -> L-glutamate 5-semialdehyde [cytosol] | several | - | - | -
HMR_4266: HMR 4266 | nicotinamide D-ribonucleotide [cytosol] -> nicotinamide D-ribonucleotide [mitochondria] | several | - | - | -
HMR_4266_REV: (reversible) | nicotinamide D-ribonucleotide [mitochondria] -> nicotinamide D-ribonucleotide [cytosol] | several | - | - | -
HMR_8789 | nicotinamide D-ribonucleotide [cytosol] -> nicotinamide D-ribonucleotide [nucleus] | several | - | - | -
HMR_8789_REV: (reversible) | nicotinamide D-ribonucleotide [nucleus] -> nicotinamide D-ribonucleotide [cytosol] | several | - | - | -
HMR_4720 | pantetheine [cytosol] -> pantetheine [mitochondria] | several | - | - | -
HMR_4720_REV: (reversible) | pantetheine [mitochondria] -> pantetheine [cytosol] | several | - | - | -
HMR_4729 | N-pantothenoylcysteine [cytosol] -> N-pantothenoylcysteine [mitochondria] | several | - | - | -
HMR_4729_REV: (reversible) | N-pantothenoylcysteine [mitochondria] -> N-pantothenoylcysteine [cytosol] | several | - | - | -
HMR_4743 | 5-aminolevulinate [cytosol] -> 5-aminolevulinate [mitochondria] | several | - | - | -
HMR_4743_REV: (reversible) | 5-aminolevulinate [mitochondria] -> 5-aminolevulinate [cytosol] | several | - | - | -
HMR_4756: HMR 4756 | protoporphyrin [cytosol] -> protoporphyrin [mitochondria] | several | - | ABCB6 | -
HMR_4756_REV: (reversible) | protoporphyrin [mitochondria] -> protoporphyrin [cytosol] | several | - | ABCB6 | -
PPP9ABCte: Transport by ABCg2 into Extracellular Space | ATP [cytosol] + H2O [cytosol] + protoporphyrin [cytosol] -> ADP [cytosol] + H+ [cytosol] + Pi [cytosol] + protoporphyrin [extracellular] | several | 3.6.3.44 | ABCG2 | -
HMR_5046 | cholesterol [lysosome] -> cholesterol [mitochondria] | several | - | STARD3 | -
HMR_5046_REV: (reversible) | cholesterol [mitochondria] -> cholesterol [lysosome] | several | - | STARD3 | -
HMR_1917_REV: (reversible) | cholesterol [lysosome] -> cholesterol [cytosol] | several | - | HDLBP or NPC1 | -
HMR_1917 | cholesterol [cytosol] -> cholesterol [lysosome] | several | - | HDLBP or NPC1 | -
HMR_1916: HMR 1916 | cholesterol [cytosol] -> cholesterol [Golgi apparatus] | several | - | HDLBP or NPC1 | -
HMR_1916_REV: (reversible) | cholesterol [Golgi apparatus] -> cholesterol [cytosol] | several | - | HDLBP or NPC1 | -
HMR_1919No1: (No1) | cholesterol [cytosol] + PAPS [cytosol] + 0.021368 prot_O00204 [extracellular] -> cholesterol-sulfate [cytosol] + H+ [cytosol] + PAP [cytosol] | several | - | SULT2B1 | -
HMR_5227 | apocytochrome-C [cytosol] -> apocytochrome-C [mitochondria] | several | - | - | -
HMR_5227_REV: (reversible) | apocytochrome-C [mitochondria] -> apocytochrome-C [cytosol] | several | - | - | -
HMR_5348 | 2-oxobutyrate [cytosol] + H+ [cytosol] -> 2-oxobutyrate [mitochondria] + H+ [mitochondria] | several | - | SLC16A7 or SLC16A3 or SLC16A1 or SLC16A4 or SLC16A5 | -
HMR_5349 | 2-oxobutyrate [mitochondria] + H+ [inner mitochondria] -> 2-oxobutyrate [cytosol] + H+ [mitochondria] | several | - | SLC16A7 or SLC16A3 or SLC16A1 or SLC16A4 or SLC16A5 | -
2OBUTt_REV: Transport by Monocarboxylate Transporter-2 into Extracellular Space (reversible) | 2-oxobutyrate [cytosol] + H+ [cytosol] -> H+ [extracellular] + 2-oxobutyrate [extracellular] | several | - | SLC16A7 | -
2OBUTt: Transport by Monocarboxylate Transporter-2 into Extracellular Space | H+ [extracellular] + 2-oxobutyrate [extracellular] -> 2-oxobutyrate [cytosol] + H+ [cytosol] | several | - | SLC16A7 | -
HMR_6332 | ATP [mitochondria] + dADP [cytosol] -> ATP [cytosol] + dADP [mitochondria] | several | - | SLC25A19 | -
HMR_7804 | dADP [mitochondria] + dCDP [cytosol] -> dADP [cytosol] + dCDP [mitochondria] | several | - | SLC25A19 | -
HMR_6335 | ADP [mitochondria] + dADP [cytosol] -> ADP [cytosol] + dADP [mitochondria] | several | - | SLC25A19 | -
HMR_7806 | dADP [mitochondria] + dGDP [cytosol] -> dADP [cytosol] + dGDP [mitochondria] | several | - | SLC25A19 | -
HMR_7812 | dADP [cytosol] + dUDP [mitochondria] -> dADP [mitochondria] + dUDP [cytosol] | several | - | SLC25A19 | -
HMR_7831 | dADP [mitochondria] + dUTP [cytosol] -> dADP [cytosol] + dUTP [mitochondria] | several | - | SLC25A19 | -
HMR_7820 | dADP [cytosol] + dTDP [mitochondria] -> dADP [mitochondria] + dTDP [cytosol] | several | - | SLC25A19 | -
HMR_7838 | dADP [mitochondria] + dTTP [cytosol] -> dADP [cytosol] + dTTP [mitochondria] | several | - | SLC25A19 | -
HMR_7804_REV: (reversible) | dADP [cytosol] + dCDP [mitochondria] -> dADP [mitochondria] + dCDP [cytosol] | several | - | SLC25A19 | -
HMR_7844 | dADP [mitochondria] + dCTP [cytosol] -> dADP [cytosol] + dCTP [mitochondria] | several | - | SLC25A19 | -
HMR_7806_REV: (reversible) | dADP [cytosol] + dGDP [mitochondria] -> dADP [mitochondria] + dGDP [cytosol] | several | - | SLC25A19 | -
HMR_7847 | dADP [mitochondria] + dGTP [cytosol] -> dADP [cytosol] + dGTP [mitochondria] | several | - | SLC25A19 | -
HMR_7854 | dADP [mitochondria] + dATP [cytosol] -> dADP [cytosol] + dATP [mitochondria] | several | - | SLC25A19 | -
HMR_7812_REV: (reversible) | dADP [mitochondria] + dUDP [cytosol] -> dADP [cytosol] + dUDP [mitochondria] | several | - | SLC25A19 | -
HMR_7808 | dTDP [cytosol] + dUDP [mitochondria] -> dTDP [mitochondria] + dUDP [cytosol] | several | - | SLC25A19 | -
HMR_7818 | dGDP [cytosol] + dTDP [mitochondria] -> dGDP [mitochondria] + dTDP [cytosol] | several | - | SLC25A19 | -
HMR_7829 | dGDP [mitochondria] + dUTP [cytosol] -> dGDP [cytosol] + dUTP [mitochondria] | several | - | SLC25A19 | -
HMR_6333 | ATP [mitochondria] + dGDP [cytosol] -> ATP [cytosol] + dGDP [mitochondria] | several | - | SLC25A19 | -
HMR_7837 | dGDP [mitochondria] + dTTP [cytosol] -> dGDP [cytosol] + dTTP [mitochondria] | several | - | SLC25A19 | -
HMR_6336 | ADP [mitochondria] + dGDP [cytosol] -> ADP [cytosol] + dGDP [mitochondria] | several | - | SLC25A19 | -
HMR_7843 | dCTP [cytosol] + dGDP [mitochondria] -> dCTP [mitochondria] + dGDP [cytosol] | several | - | SLC25A19 | -
HMR_7810 | dGDP [cytosol] + dUDP [mitochondria] -> dGDP [mitochondria] + dUDP [cytosol] | several | - | SLC25A19 | -
HMR_7851 | dGDP [mitochondria] + dGTP [cytosol] -> dGDP [cytosol] + dGTP [mitochondria] | several | - | SLC25A19 | -
HMR_7824 | dCDP [mitochondria] + dGDP [cytosol] -> dCDP [cytosol] + dGDP [mitochondria] | several | - | SLC25A19 | -
HMR_7814 | dCDP [cytosol] + dUDP [mitochondria] -> dCDP [mitochondria] + dUDP [cytosol] | several | - | SLC25A19 | -
HMR_7830 | dATP [cytosol] + dCDP [mitochondria] -> dATP [mitochondria] + dCDP [cytosol] | several | - | SLC25A19 | -
HMR_7822 | dCDP [cytosol] + dTDP [mitochondria] -> dCDP [mitochondria] + dTDP [cytosol] | several | - | SLC25A19 | -
HMR_7832 | dCDP [mitochondria] + dUTP [cytosol] -> dCDP [cytosol] + dUTP [mitochondria] | several | - | SLC25A19 | -
HMR_7825 | ADP [mitochondria] + dCDP [cytosol] -> ADP [cytosol] + dCDP [mitochondria] | several | - | SLC25A19 | -
HMR_7840 | dCDP [mitochondria] + dTTP [cytosol] -> dCDP [cytosol] + dTTP [mitochondria] | several | - | SLC25A19 | -
HMR_7826 | ATP [mitochondria] + dCDP [cytosol] -> ATP [cytosol] + dCDP [mitochondria] | several | - | SLC25A19 | -
HMR_7841 | dCDP [mitochondria] + dCTP [cytosol] -> dCDP [cytosol] + dCTP [mitochondria] | several | - | SLC25A19 | -
HMR_7824_REV: (reversible) | dCDP [cytosol] + dGDP [mitochondria] -> dCDP [mitochondria] + dGDP [cytosol] | several | - | SLC25A19 | -
HMR_7852 | dCDP [mitochondria] + dGTP [cytosol] -> dCDP [cytosol] + dGTP [mitochondria] | several | - | SLC25A19 | -
HMR_7814_REV: (reversible) | dCDP [mitochondria] + dUDP [cytosol] -> dCDP [cytosol] + dUDP [mitochondria] | several | - | SLC25A19 | -
HMR_7828 | dUDP [mitochondria] + dUTP [cytosol] -> dUDP [cytosol] + dUTP [mitochondria] | several | - | SLC25A19 | -
HMR_6334 | ATP [mitochondria] + dUDP [cytosol] -> ATP [cytosol] + dUDP [mitochondria] | several | - | SLC25A19 | -
HMR_7835 | dTTP [cytosol] + dUDP [mitochondria] -> dTTP [mitochondria] + dUDP [cytosol] | several | - | SLC25A19 | -
HMR_6337 | ADP [mitochondria] + dUDP [cytosol] -> ADP [cytosol] + dUDP [mitochondria] | several | - | SLC25A19 | -
HMR_7839 | dATP [cytosol] + dUDP [mitochondria] -> dATP [mitochondria] + dUDP [cytosol] | several | - | SLC25A19 | -
HMR_7808_REV: (reversible) | dTDP [mitochondria] + dUDP [cytosol] -> dTDP [cytosol] + dUDP [mitochondria] | several | - | SLC25A19 | -
HMR_7815 | ATP [mitochondria] + dTDP [cytosol] -> ATP [cytosol] + dTDP [mitochondria] | several | - | SLC25A19 | -
HMR_7827 | dTDP [mitochondria] + dUTP [cytosol] -> dTDP [cytosol] + dUTP [mitochondria] | several | - | SLC25A19 | -
HMR_7816 | ADP [mitochondria] + dTDP [cytosol] -> ADP [cytosol] + dTDP [mitochondria] | several | - | SLC25A19 | -
HMR_7836 | dTDP [mitochondria] + dTTP [cytosol] -> dTDP [cytosol] + dTTP [mitochondria] | several | - | SLC25A19 | -
HMR_7818_REV: (reversible) | dGDP [mitochondria] + dTDP [cytosol] -> dGDP [cytosol] + dTDP [mitochondria] | several | - | SLC25A19 | -
HMR_7848 | dATP [cytosol] + dTDP [mitochondria] -> dATP [mitochondria] + dTDP [cytosol] | several | - | SLC25A19 | -
HMR_7820_REV: (reversible) | dADP [mitochondria] + dTDP [cytosol] -> dADP [cytosol] + dTDP [mitochondria] | several | - | SLC25A19 | -
HMR_7850 | dGTP [cytosol] + dTDP [mitochondria] -> dGTP [mitochondria] + dTDP [cytosol] | several | - | SLC25A19 | -
HMR_7822_REV: (reversible) | dCDP [mitochondria] + dTDP [cytosol] -> dCDP [cytosol] + dTDP [mitochondria] | several | - | SLC25A19 | -
HMR_7842 | dCTP [cytosol] + dUDP [mitochondria] -> dCTP [mitochondria] + dUDP [cytosol] | several | - | SLC25A19 | -
HMR_7810_REV: (reversible) | dGDP [mitochondria] + dUDP [cytosol] -> dGDP [cytosol] + dUDP [mitochondria] | several | - | SLC25A19 | -
HMR_7849 | dGTP [cytosol] + dUDP [mitochondria] -> dGTP [mitochondria] + dUDP [cytosol] | several | - | SLC25A19 | -
HMR_7853 | dATP [cytosol] + dGDP [mitochondria] -> dATP [mitochondria] + dGDP [cytosol] | several | - | SLC25A19 | -
HMR_6438 | 3-carboxy-alpha-chromanol [cytosol] -> 3-carboxy-alpha-chromanol [mitochondria] | several | - | - | -
HMR_6438_REV: (reversible) | 3-carboxy-alpha-chromanol [mitochondria] -> 3-carboxy-alpha-chromanol [cytosol] | several | - | - | -
HMR_6902 | all-trans-decaprenyl-diphosphate [cytosol] -> all-trans-decaprenyl-diphosphate [mitochondria] | several | - | - | -
HMR_6902_REV: (reversible) | all-trans-decaprenyl-diphosphate [mitochondria] -> all-trans-decaprenyl-diphosphate [cytosol] | several | - | - | -
HMR_7708 | glyoxalate [cytosol] -> glyoxalate [mitochondria] | several | - | - | -
HMR_7708_REV: (reversible) | glyoxalate [mitochondria] -> glyoxalate [cytosol] | several | - | - | -
HMR_8009 | calcidiol [cytosol] -> calcidiol [mitochondria] | several | - | - | -
HMR_8009_REV: (reversible) | calcidiol [mitochondria] -> calcidiol [cytosol] | several | - | - | -
HMR_8356 | acetaldehyde [cytosol] -> acetaldehyde [mitochondria] | several | - | - | -
HMR_8356_REV: (reversible) | acetaldehyde [mitochondria] -> acetaldehyde [cytosol] | several | - | - | -
HMR_8505: HMR 8505 | lactaldehyde [cytosol] -> lactaldehyde [mitochondria] | several | - | - | -
HMR_8505_REV: (reversible) | lactaldehyde [mitochondria] -> lactaldehyde [cytosol] | several | - | - | -
HMR_8510: HMR 8510 | (R)-S-lactoylglutathione [cytosol] -> (R)-S-lactoylglutathione [mitochondria] | several | - | - | -
HMR_8510_REV: (reversible) | (R)-S-lactoylglutathione [mitochondria] -> (R)-S-lactoylglutathione [cytosol] | several | - | - | -
HMR_8562 | indole-3-acetaldehyde [cytosol] -> indole-3-acetaldehyde [mitochondria] | several | - | - | -
HMR_8562_REV: (reversible) | indole-3-acetaldehyde [mitochondria] -> indole-3-acetaldehyde [cytosol] | several | - | - | -
HMR_8776: HMR 8776 | hydroxypyruvate [cytosol] -> hydroxypyruvate [mitochondria] | several | - | - | -
HMR_8776_REV: (reversible) | hydroxypyruvate [mitochondria] -> hydroxypyruvate [cytosol] | several | - | - | -
HMR_8785 | imidazole-4-acetaldehyde [cytosol] -> imidazole-4-acetaldehyde [mitochondria] | several | - | - | -
HMR_8785_REV: (reversible) | imidazole-4-acetaldehyde [mitochondria] -> imidazole-4-acetaldehyde [cytosol] | several | - | - | -
HMR_1104: HMR 1104 | leukotriene B4 [cytosol] -> leukotriene B4 [peroxisome] | several | - | - | -
HMR_1104_REV: (reversible) | leukotriene B4 [peroxisome] -> leukotriene B4 [cytosol] | several | - | - | -
HMR_8915 | leukotriene B4 [cytosol] -> leukotriene B4 [endoplasmic reticulum] | several | - | - | -
HMR_8915_REV: (reversible) | leukotriene B4 [endoplasmic reticulum] -> leukotriene B4 [cytosol] | several | - | - | -
HMR_1443 | (R)-mevalonate [cytosol] -> (R)-mevalonate [peroxisome] | several | - | SLC16A1 | -
HMR_1443_REV: (reversible) | (R)-mevalonate [peroxisome] -> (R)-mevalonate [cytosol] | several | - | SLC16A1 | -
HMR_2407 | (6Z,9Z,12Z,15Z,18Z)-tetracosapentaenoyl-CoA [cytosol] -> (6Z,9Z,12Z,15Z,18Z)-tetracosapentaenoyl-CoA [peroxisome] | several | - | ABCD1 | -
HMR_2407_REV: (reversible) | (6Z,9Z,12Z,15Z,18Z)-tetracosapentaenoyl-CoA [peroxisome] -> (6Z,9Z,12Z,15Z,18Z)-tetracosapentaenoyl-CoA [cytosol] | several | - | ABCD1 | -
HMR_2509 | (6Z,9Z,12Z,15Z,18Z,21Z)-tetracosahexaenoyl-CoA [cytosol] -> (6Z,9Z,12Z,15Z,18Z,21Z)-tetracosahexaenoyl-CoA [peroxisome] | several | - | ABCD1 | -
HMR_2509_REV: (reversible) | (6Z,9Z,12Z,15Z,18Z,21Z)-tetracosahexaenoyl-CoA [peroxisome] -> (6Z,9Z,12Z,15Z,18Z,21Z)-tetracosahexaenoyl-CoA [cytosol] | several | - | ABCD1 | -
HMR_3011 | ATP [cytosol] + H2O [cytosol] + palmitoyl-CoA [cytosol] -> ADP [cytosol] + palmitoyl-CoA [peroxisome] + Pi [cytosol] | several | - | IDH3G or ABCD1 or SLC6A8 or SSR4 or BCAP31 or PLXNB3 | -
HMR_3013 | ATP [cytosol] + H2O [cytosol] + linoleoyl-CoA [cytosol] -> ADP [cytosol] + linoleoyl-CoA [peroxisome] + Pi [cytosol] | several | - | IDH3G or ABCD1 or SLC6A8 or SSR4 or BCAP31 or PLXNB3 | -
HMR_3018: HMR 3018 | tricosanoyl-CoA [cytosol] -> tricosanoyl-CoA [peroxisome] | several | - | ABCD1 | -
HMR_3018_REV: (reversible) | tricosanoyl-CoA [peroxisome] -> tricosanoyl-CoA [cytosol] | several | - | ABCD1 | -
HMR_3021: HMR 3021 | 12,15,18,21-tetracosatetraenoyl-CoA [cytosol] -> 12,15,18,21-tetracosatetraenoyl-CoA [peroxisome] | several | - | ABCD1 | -
HMR_3021_REV: (reversible) | 12,15,18,21-tetracosatetraenoyl-CoA [peroxisome] -> 12,15,18,21-tetracosatetraenoyl-CoA [cytosol] | several | - | ABCD1 | -
HMR_3022 | hexacosanoyl-CoA [cytosol] -> hexacosanoyl-CoA [peroxisome] | several | - | ABCD1 | -
HMR_3022_REV: (reversible) | hexacosanoyl-CoA [peroxisome] -> hexacosanoyl-CoA [cytosol] | several | - | ABCD1 | -
HMR_3024 | (9Z,12Z,15Z,18Z,21Z)-tetracosapentaenoyl-CoA [cytosol] -> (9Z,12Z,15Z,18Z,21Z)-tetracosapentaenoyl-CoA [peroxisome] | several | - | ABCD1 | -
HMR_3024_REV: (reversible) | (9Z,12Z,15Z,18Z,21Z)-tetracosapentaenoyl-CoA [peroxisome] -> (9Z,12Z,15Z,18Z,21Z)-tetracosapentaenoyl-CoA [cytosol] | several | - | ABCD1 | -
HMR_3025 | (9Z,12Z,15Z,18Z)-tetracosatetraenoyl-CoA [cytosol] -> (9Z,12Z,15Z,18Z)-tetracosatetraenoyl-CoA [peroxisome] | several | - | ABCD1 | -
HMR_3025_REV: (reversible) | (9Z,12Z,15Z,18Z)-tetracosatetraenoyl-CoA [peroxisome] -> (9Z,12Z,15Z,18Z)-tetracosatetraenoyl-CoA [cytosol] | several | - | ABCD1 | -
HMR_4393 | DHAP [cytosol] -> DHAP [peroxisome] | several | - | - | -
HMR_4393_REV: (reversible) | DHAP [peroxisome] -> DHAP [cytosol] | several | - | - | -
HMR_6928 | spermine [cytosol] -> spermine [peroxisome] | several | - | - | -
HMR_6928_REV: (reversible) | spermine [peroxisome] -> spermine [cytosol] | several | - | - | -
HMR_7590 | acylglycerone-phosphate [cytosol] -> acylglycerone-phosphate [peroxisome] | several | - | - | -
HMR_7590_REV: (reversible) | acylglycerone-phosphate [peroxisome] -> acylglycerone-phosphate [cytosol] | several | - | - | -
HMR_7596 | alkyl-glycerone-3-phosphate [cytosol] -> alkyl-glycerone-3-phosphate [peroxisome] | several | - | - | -
HMR_7596_REV: (reversible) | alkyl-glycerone-3-phosphate [peroxisome] -> alkyl-glycerone-3-phosphate [cytosol] | several | - | - | -
HMR_9678 | palmitate [peroxisome] -> palmitate [cytosol] | several | - | - | -
r2498: ATP-Binding Cassette (ABC) Tcdb:3.A.1.203.3 | ATP [cytosol] + H2O [cytosol] + palmitate [cytosol] -> ADP [cytosol] + H+ [cytosol] + palmitate [peroxisome] + Pi [cytosol] | several | - | ABCD1 | -
HMR_1094 | leukotriene A4 [cytosol] -> leukotriene A4 [nucleus] | several | - | - | -
HMR_1094_REV: (reversible) | leukotriene A4 [nucleus] -> leukotriene A4 [cytosol] | several | - | - | -
HMR_4274 | deamido-NAD [cytosol] -> deamido-NAD [nucleus] | several | - | - | -
HMR_4274_REV: (reversible) | deamido-NAD [nucleus] -> deamido-NAD [cytosol] | several | - | - | -
HMR_4535 | CMP-N-acetylneuraminate [cytosol] -> CMP-N-acetylneuraminate [nucleus] | several | - | SLC35A1 | -
HMR_4535_REV: (reversible) | CMP-N-acetylneuraminate [nucleus] -> CMP-N-acetylneuraminate [cytosol] | several | - | SLC35A1 | -
HMR_7693 | CMP [Golgi apparatus] + CMP-N-acetylneuraminate [cytosol] -> CMP [cytosol] + CMP-N-acetylneuraminate [Golgi apparatus] | several | - | SLC35A1 | -
HMR_7693_REV: (reversible) | CMP [cytosol] + CMP-N-acetylneuraminate [Golgi apparatus] -> CMP [Golgi apparatus] + CMP-N-acetylneuraminate [cytosol] | several | - | SLC35A1 | -
HMR_6617: HMR 6617 | thioredoxin [cytosol] -> thioredoxin [nucleus] | several | - | - | -
HMR_6617_REV: (reversible) | thioredoxin [nucleus] -> thioredoxin [cytosol] | several | - | - | -
HMR_7653 | 5-pp-inspP5 [cytosol] -> 5-pp-inspP5 [nucleus] | several | - | - | -
HMR_7653_REV: (reversible) | 5-pp-inspP5 [nucleus] -> 5-pp-inspP5 [cytosol] | several | - | - | -
HMR_7664 | biocytin [cytosol] -> biocytin [nucleus] | several | - | - | -
HMR_7664_REV: (reversible) | biocytin [nucleus] -> biocytin [cytosol] | several | - | - | -
HMR_8024 | L-lysine [cytosol] -> L-lysine [nucleus] | several | - | - | -
HMR_8024_REV: (reversible) | L-lysine [nucleus] -> L-lysine [cytosol] | several | - | - | -
HMR_8082 | cGMP [cytosol] -> cGMP [nucleus] | several | - | - | -
HMR_8082_REV: (reversible) | cGMP [nucleus] -> cGMP [cytosol] | several | - | - | -
HMR_8084: HMR 8084 | cGMP [cytosol] -> cGMP [Golgi apparatus] | several | - | - | -
HMR_8084_REV: (reversible) | cGMP [Golgi apparatus] -> cGMP [cytosol] | several | - | - | -
CGMPt: CGMP Transport (ATP-Dependent) | ATP [cytosol] + cGMP [cytosol] + H2O [cytosol] -> ADP [cytosol] + cGMP [extracellular] + H+ [cytosol] + Pi [cytosol] | several | - | ABCC5 or ABCC4 | -
HMR_8639 | DNA [cytosol] -> DNA [nucleus] | several | - | - | -
HMR_8639_REV: (reversible) | DNA [nucleus] -> DNA [cytosol] | several | - | - | -
HMR_8828 | PI pool [cytosol] -> PI pool [nucleus] | several | - | - | -
HMR_8828_REV: (reversible) | PI pool [nucleus] -> PI pool [cytosol] | several | - | - | -
HMR_8840 | 1D-myo-inositol-1,3,4,6-tetrakisphosphate [cytosol] -> 1D-myo-inositol-1,3,4,6-tetrakisphosphate [nucleus] | several | - | - | -
HMR_8840_REV: (reversible) | 1D-myo-inositol-1,3,4,6-tetrakisphosphate [nucleus] -> 1D-myo-inositol-1,3,4,6-tetrakisphosphate [cytosol] | several | - | - | -
HMR_8844 | 1D-myo-inositol-bisdiphosphate-tetrakisphosphate [cytosol] -> 1D-myo-inositol-bisdiphosphate-tetrakisphosphate [nucleus] | several | - | - | -
HMR_8844_REV: (reversible) | 1D-myo-inositol-bisdiphosphate-tetrakisphosphate [nucleus] -> 1D-myo-inositol-bisdiphosphate-tetrakisphosphate [cytosol] | several | - | - | -
HMR_8638 | se-adenosylselenomethionine [cytosol] -> se-adenosylselenomethionine [nucleus] | several | - | - | -
HMR_8638_REV: (reversible) | se-adenosylselenomethionine [nucleus] -> se-adenosylselenomethionine [cytosol] | several | - | - | -
HMR_0831: HMR 0831 | GM1 [cytosol] -> GM1 [lysosome] | several | - | - | -
HMR_0831_REV: (reversible) | GM1 [lysosome] -> GM1 [cytosol] | several | - | - | -
HMR_0929 | PAPS [cytosol] -> PAPS [lysosome] | several | - | - | -
HMR_0929_REV: (reversible) | PAPS [lysosome] -> PAPS [cytosol] | several | - | - | -
HMR_7740 | PAPS [cytosol] -> PAPS [Golgi apparatus] | several | - | SLC35B2 | -
HMR_7740_REV: (reversible) | PAPS [Golgi apparatus] -> PAPS [cytosol] | several | - | SLC35B2 | -
HMR_7196 | H+ [cytosol] + N-acetylneuraminate [cytosol] -> H+ [lysosome] + N-acetylneuraminate [lysosome] | several | - | SLC17A5 | -
HMR_7196_REV: (reversible) | H+ [lysosome] + N-acetylneuraminate [lysosome] -> H+ [cytosol] + N-acetylneuraminate [cytosol] | several | - | SLC17A5 | -
HMR_7715: HMR 7715 | UMP [cytosol] -> UMP [lysosome] | several | - | - | -
HMR_7715_REV: (reversible) | UMP [lysosome] -> UMP [cytosol] | several | - | - | -
HMR_0918_REV: (reversible) | UDP-galactose [Golgi apparatus] + UMP [cytosol] -> UDP-galactose [cytosol] + UMP [Golgi apparatus] | several | - | SLC35A3 or SLC35D2 or SLC35B4 or SLC35D2-HSD17B3 | -
HMR_0918 | UDP-galactose [cytosol] + UMP [Golgi apparatus] -> UDP-galactose [Golgi apparatus] + UMP [cytosol] | several | - | SLC35A3 or SLC35D2 or SLC35B4 or SLC35D2-HSD17B3 | -
HMR_4125_REV: (reversible) | UDP-xylose [Golgi apparatus] + UMP [cytosol] -> UDP-xylose [cytosol] + UMP [Golgi apparatus] | several | - | SLC35B4 | -
HMR_4125 | UDP-xylose [cytosol] + UMP [Golgi apparatus] -> UDP-xylose [Golgi apparatus] + UMP [cytosol] | several | - | SLC35B4 | -
HMR_7204_REV: (reversible) | UDP-glucuronate [Golgi apparatus] + UMP [cytosol] -> UDP-glucuronate [cytosol] + UMP [Golgi apparatus] | several | - | - | -
HMR_7204 | UDP-glucuronate [cytosol] + UMP [Golgi apparatus] -> UDP-glucuronate [Golgi apparatus] + UMP [cytosol] | several | - | - | -
HMR_7433_REV: (reversible) | UDP-N-acetyl-D-galactosamine [Golgi apparatus] + UMP [cytosol] -> UDP-N-acetyl-D-galactosamine [cytosol] + UMP [Golgi apparatus] | several | - | SLC35A2 | -
HMR_7433 | UDP-N-acetyl-D-galactosamine [cytosol] + UMP [Golgi apparatus] -> UDP-N-acetyl-D-galactosamine [Golgi apparatus] + UMP [cytosol] | several | - | SLC35A2 | -
HMR_7434_REV: (reversible) | UDP-N-acetylglucosamine [Golgi apparatus] + UMP [cytosol] -> UDP-N-acetylglucosamine [cytosol] + UMP [Golgi apparatus] | several | - | SLC35D2 or SLC35D2-HSD17B3 | -
HMR_7434 | UDP-N-acetylglucosamine [cytosol] + UMP [Golgi apparatus] -> UDP-N-acetylglucosamine [Golgi apparatus] + UMP [cytosol] | several | - | SLC35D2 or SLC35D2-HSD17B3 | -
HMR_4880_REV: (reversible) | UDP-glucuronate [endoplasmic reticulum] + UMP [cytosol] -> UDP-glucuronate [cytosol] + UMP [endoplasmic reticulum] | several | - | SLC35D1 | -
HMR_4880 | UDP-glucuronate [cytosol] + UMP [endoplasmic reticulum] -> UDP-glucuronate [endoplasmic reticulum] + UMP [cytosol] | several | - | SLC35D1 | -
HMR_4881 | UDP-N-acetylglucosamine [cytosol] + UMP [endoplasmic reticulum] -> UDP-N-acetylglucosamine [endoplasmic reticulum] + UMP [cytosol] | several | - | SLC35D2 or SLC35D2-HSD17B3 | -
HMR_6385: HMR 6385 | UDP-galactose [cytosol] + UMP [endoplasmic reticulum] -> UDP-galactose [endoplasmic reticulum] + UMP [cytosol] | several | - | SLC35A2 | -
HMR_7724: HMR 7724 | dTMP [cytosol] -> dTMP [lysosome] | several | - | - | -
HMR_7724_REV: (reversible) | dTMP [lysosome] -> dTMP [cytosol] | several | - | - | -
HMR_7727: HMR 7727 | GMP [cytosol] -> GMP [lysosome] | several | - | - | -
HMR_7727_REV: (reversible) | GMP [lysosome] -> GMP [cytosol] | several | - | - | -
HMR_7733_REV: (reversible) | GDP-L-fucose [Golgi apparatus] + GMP [cytosol] -> GDP-L-fucose [cytosol] + GMP [Golgi apparatus] | several | - | SLC35C1 | -
HMR_7733 | GDP-L-fucose [cytosol] + GMP [Golgi apparatus] -> GDP-L-fucose [Golgi apparatus] + GMP [cytosol] | several | - | SLC35C1 | -
HMR_8200 | alpha-GalNAc-globoside [cytosol] -> alpha-GalNAc-globoside [lysosome] | several | - | - | -
HMR_8200_REV: (reversible) | alpha-GalNAc-globoside [lysosome] -> alpha-GalNAc-globoside [cytosol] | several | - | - | -
HMR_8199 | alpha-GalNAc-globoside [cytosol] -> alpha-GalNAc-globoside [Golgi apparatus] | several | - | - | -
HMR_8199_REV: (reversible) | alpha-GalNAc-globoside [Golgi apparatus] -> alpha-GalNAc-globoside [cytosol] | several | - | - | -
HMR_8203 | globoside [cytosol] -> globoside [lysosome] | several | - | - | -
HMR_8203_REV: (reversible) | globoside [lysosome] -> globoside [cytosol] | several | - | - | -
HMR_8208 | sulfatide galactocerebroside [cytosol] -> sulfatide galactocerebroside [lysosome] | several | - | - | -
HMR_8208_REV: (reversible) | sulfatide galactocerebroside [lysosome] -> sulfatide galactocerebroside [cytosol] | several | - | - | -
HMR_8207 | sulfatide galactocerebroside [cytosol] -> sulfatide galactocerebroside [Golgi apparatus] | several | - | - | -
HMR_8207_REV: (reversible) | sulfatide galactocerebroside [Golgi apparatus] -> sulfatide galactocerebroside [cytosol] | several | - | - | -
HMR_8216 | digalactosylceramide [cytosol] -> digalactosylceramide [lysosome] | several | - | - | -
HMR_8216_REV: (reversible) | digalactosylceramide [lysosome] -> digalactosylceramide [cytosol] | several | - | - | -
HMR_8590: HMR 8590 | maltotriose [cytosol] -> maltotriose [lysosome] | several | - | - | -
HMR_8590_REV: (reversible) | maltotriose [lysosome] -> maltotriose [cytosol] | several | - | - | -
HMR_8887 | glucuronate [cytosol] + H+ [cytosol] -> glucuronate [lysosome] + H+ [lysosome] | several | - | SLC17A5 | -
HMR_8887_REV: (reversible) | glucuronate [lysosome] + H+ [lysosome] -> glucuronate [cytosol] + H+ [cytosol] | several | - | SLC17A5 | -
HMR_8908 | H+ [cytosol] + L-iduronic acid [cytosol] -> H+ [lysosome] + L-iduronic acid [lysosome] | several | - | SLC17A5 | -
HMR_8908_REV: (reversible) | H+ [lysosome] + L-iduronic acid [lysosome] -> H+ [cytosol] + L-iduronic acid [cytosol] | several | - | SLC17A5 | -
HMR_7198: HMR 7198 | L-serine [lysosome] -> L-serine [endoplasmic reticulum] | several | - | - | -
HMR_7198_REV: (reversible) | L-serine [endoplasmic reticulum] -> L-serine [lysosome] | several | - | - | -
HMR_7432_REV: (reversible) | L-serine [lysosome] -> L-serine [Golgi apparatus] | several | - | - | -
HMR_7432: HMR 7432 | L-serine [Golgi apparatus] -> L-serine [lysosome] | several | - | - | -
HMR_7284 | L-asparagine [lysosome] -> L-asparagine [endoplasmic reticulum] | several | - | - | -
HMR_7284_REV: (reversible) | L-asparagine [endoplasmic reticulum] -> L-asparagine [lysosome] | several | - | - | -
HMR_0731 | ceramide pool [cytosol] -> ceramide pool [Golgi apparatus] | several | - | CERT1 | -
HMR_8086: HMR 8086 | cAMP [cytosol] -> cAMP [Golgi apparatus] | several | - | - | -
HMR_8086_REV: (reversible) | cAMP [Golgi apparatus] -> cAMP [cytosol] | several | - | - | -
CAMPt: CAMP Transport (ATP-Dependent) | ATP [cytosol] + cAMP [cytosol] + H2O [cytosol] -> ADP [cytosol] + cAMP [extracellular] + H+ [cytosol] + Pi [cytosol] | several | - | ABCC5 or ABCC4 | -
HMR_8193 | N-acetylgalactosamine [cytosol] -> N-acetylgalactosamine [Golgi apparatus] | several | - | - | -
HMR_8193_REV: (reversible) | N-acetylgalactosamine [Golgi apparatus] -> N-acetylgalactosamine [cytosol] | several | - | - | -
HMR_1672 | 7alpha-hydroxycholest-4-en-3-one [cytosol] -> 7alpha-hydroxycholest-4-en-3-one [endoplasmic reticulum] | several | - | - | -
HMR_1672_REV: (reversible) | 7alpha-hydroxycholest-4-en-3-one [endoplasmic reticulum] -> 7alpha-hydroxycholest-4-en-3-one [cytosol] | several | - | - | -
XOL7AONEATP: Transport of 7Alpha-Hydroxycholest-4-En-3-One, Active Transport | 7alpha-hydroxycholest-4-en-3-one [cytosol] + ATP [cytosol] + H2O [cytosol] -> ADP [cytosol] + H+ [cytosol] + Pi [cytosol] + 7alpha-hydroxycholest-4-en-3-one [extracellular] | several | - | ABCC3 | -
HMR_4765 | bilirubin [cytosol] -> bilirubin [endoplasmic reticulum] | several | - | - | -
HMR_4765_REV: (reversible) | bilirubin [endoplasmic reticulum] -> bilirubin [cytosol] | several | - | - | -
HMR_4878 | UDP-glucose [cytosol] -> UDP-glucose [endoplasmic reticulum] | several | - | - | -
HMR_4878_REV: (reversible) | UDP-glucose [endoplasmic reticulum] -> UDP-glucose [cytosol] | several | - | - | -
HMR_6386 | glucose-6-phosphate [cytosol] + Pi [endoplasmic reticulum] -> glucose-6-phosphate [endoplasmic reticulum] + Pi [cytosol] | several | - | SLC37A4 | -
HMR_4856_REVNo1: (reversible) (No1) | glucose-6-phosphate [endoplasmic reticulum] + 8.3417e-08 prot_P06744 [extracellular] -> glucose-6-phosphate [cytosol] | several | - | GPI | -
HMR_4856No1: (No1) | glucose-6-phosphate [cytosol] + 8.3417e-08 prot_P06744 [extracellular] -> glucose-6-phosphate [endoplasmic reticulum] | several | - | GPI | -
HMR_6629: HMR 6629 | retinol [cytosol] -> retinol [endoplasmic reticulum] | several | - | - | -
HMR_6629_REV: (reversible) | retinol [endoplasmic reticulum] -> retinol [cytosol] | several | - | - | -
HMR_7262 | dolichol [cytosol] -> dolichol [endoplasmic reticulum] | several | - | - | -